Biosynthesis of cofactors - Delftia lacustris (part 1 of 2)
KEGG pathway dla01240
Organism: Delftia lacustris (Prokaryotes > Bacteria > Betaproteobacteria > Delftia)
Derived from the reference map by orthology, which does not show that the pathway is active here.
Class: Pathway map

[Heme biosynthesis, plants and bacteria, glutamate => heme (module M00121, complete in this genome)]
1) L-Glutamate => L-Glutamyl-tRNA(Glu). tRNA(Glu) + L-Glutamate + ATP <=> L-Glutamyl-tRNA(Glu) + Diphosphate + AMP (R05578, EC 6.1.1.17). Catalysed by glutamyl-tRNA synthetase: I6G47_00310.
2) L-Glutamyl-tRNA(Glu) => (S)-4-Amino-5-oxopentanoate. L-Glutamyl-tRNA(Glu) + NADPH + H+ <=> (S)-4-Amino-5-oxopentanoate + tRNA(Glu) + NADP+ (R04109, EC 1.2.1.70). Catalysed by glutamyl-tRNA reductase: I6G47_28360.
3) (S)-4-Amino-5-oxopentanoate => 5-Aminolevulinate. 5-Aminolevulinate <=> (S)-4-Amino-5-oxopentanoate (R02272, EC 5.4.3.8). Catalysed by glutamate-1-semialdehyde 2,1-aminomutase: I6G47_09280, hemL (I6G47_16815).
4) 5-Aminolevulinate => Porphobilinogen. 2 5-Aminolevulinate <=> Porphobilinogen + 2 H2O (R00036, EC 4.2.1.24). Catalysed by porphobilinogen synthase: hemB (I6G47_24230).
5) Porphobilinogen => Hydroxymethylbilane. 4 Porphobilinogen + H2O <=> Hydroxymethylbilane + 4 Ammonia (R00084, EC 2.5.1.61). Catalysed by hydroxymethylbilane synthase: hemC (I6G47_13045).
6) Hydroxymethylbilane => Uroporphyrinogen III. Hydroxymethylbilane <=> Uroporphyrinogen III + H2O (R03165, EC 4.2.1.75). Catalysed by uroporphyrinogen-III synthase: I6G47_13050.
7) Uroporphyrinogen III => Coproporphyrinogen III. Uroporphyrinogen III <=> Coproporphyrinogen III + 4 CO2 (R03197, EC 4.1.1.37). Catalysed by uroporphyrinogen decarboxylase: I6G47_24855.
8) Coproporphyrinogen III => Protoporphyrinogen IX. Coproporphyrinogen III + Oxygen <=> Protoporphyrinogen IX + 2 CO2 + 2 H2O (R03220, EC 1.3.3.3). Catalysed by coproporphyrinogen III oxidase: hemF (I6G47_06375). Alternatively: Coproporphyrinogen III + 2 S-Adenosyl-L-methionine <=> Protoporphyrinogen IX + 2 CO2 + 2 L-Methionine + 2 5'-Deoxyadenosine (R06895, EC 1.3.98.3). Catalysed by oxygen-independent coproporphyrinogen III oxidase: hemN (I6G47_10310).
9) Protoporphyrinogen IX => Protoporphyrin. Protoporphyrinogen IX + 3 Acceptor <=> Protoporphyrin + 3 Reduced acceptor (R12605, EC 1.3.99.-). Catalysed by protoporphyrinogen IX oxidase: I6G47_24235.
10) Protoporphyrin => Heme. Protoporphyrin + Fe2+ <=> Heme + 2 H+ (R00310, EC 4.98.1.1). Catalysed by protoporphyrin/coproporphyrin ferrochelatase: I6G47_11390.

[Cobalamin biosynthesis, aerobic, uroporphyrinogen III => precorrin 2 => cobyrinate a,c-diamide (module M00925, complete in this genome)]
1) Uroporphyrinogen III => Precorrin 2. 2 S-Adenosyl-L-methionine + Uroporphyrinogen III <=> 2 S-Adenosyl-L-homocysteine + Precorrin 2 (R03194, EC 2.1.1.107). Catalysed by uroporphyrin-III C-methyltransferase: cobA (I6G47_12335); uroporphyrin-III C-methyltransferase: I6G47_13055.
2) Precorrin 2 => Precorrin 3A. S-Adenosyl-L-methionine + Precorrin 2 <=> S-Adenosyl-L-homocysteine + Precorrin 3A + H+ (R03948, EC 2.1.1.130). Catalysed by precorrin-2/cobalt-factor-2 C20-methyltransferase: cobI (I6G47_26415).
3) Precorrin 3A => Precorrin 3B. Precorrin 3A + Oxygen + NADH + H+ <=> Precorrin 3B + NAD+ + H2O (R05217, EC 1.14.13.83). Catalysed by precorrin-3B synthase: cobG (I6G47_26405).
4) Precorrin 3B => Precorrin 4. S-Adenosyl-L-methionine + Precorrin 3B <=> S-Adenosyl-L-homocysteine + Precorrin 4 (R05180, EC 2.1.1.131). Catalysed by precorrin-3B C17-methyltransferase / cobalt-factor III methyltransferase: cobJ (I6G47_26420).
5) Precorrin 4 => Precorrin 5. S-Adenosyl-L-methionine + Precorrin 4 <=> S-Adenosyl-L-homocysteine + Precorrin 5 (R05181, EC 2.1.1.133). Catalysed by precorrin-4/cobalt-precorrin-4 C11-methyltransferase: cobM (I6G47_26440).
6) Precorrin 5 => Precorrin 6X. Precorrin 6X + Acetate + S-Adenosyl-L-homocysteine <=> Precorrin 5 + S-Adenosyl-L-methionine + H2O (R05219, EC 2.1.1.152). Catalysed by precorrin-6A synthase: I6G47_26445.
7) Precorrin 6X => Precorrin 6Y. Precorrin 6Y + NADP+ <=> Precorrin 6X + NADPH + H+ (R05150, EC 1.3.1.54). Catalysed by precorrin-6A/cobalt-precorrin-6A reductase: I6G47_26425.
8) Precorrin 6Y => Precorrin 8X. 2 S-Adenosyl-L-methionine + Precorrin 6Y <=> 2 S-Adenosyl-L-homocysteine + Precorrin 8X + CO2 (R05149, EC 2.1.1.132). Catalysed by precorrin-6B C5,15-methyltransferase / cobalt-precorrin-6B C5,C15-methyltransferase: I6G47_26430.
9) Precorrin 8X <=> Hydrogenobyrinate (R05177, EC 5.4.99.61). Catalysed by precorrin-8X/cobalt-precorrin-8 methylmutase: I6G47_26410.
10) Hydrogenobyrinate => Hydrogenobyrinate a,c diamide. Hydrogenobyrinate + 2 L-Glutamine + 2 ATP + 2 H2O <=> Hydrogenobyrinate a,c diamide + 2 Orthophosphate + 2 L-Glutamate + 2 ADP (R05224, EC 6.3.5.9). Catalysed by cobyrinic acid a,c-diamide synthase: I6G47_10275.
11) Hydrogenobyrinate a,c diamide => Cob(II)yrinate a,c diamide. Hydrogenobyrinate a,c diamide + Cobalt ion + ATP + H2O <=> Cob(II)yrinate a,c diamide + Orthophosphate + ADP + H+ (R05227, EC 6.6.1.2). Catalysed by cobaltochelatase CobN: cobN (I6G47_26875); cobaltochelatase CobS: I6G47_14635; cobaltochelatase CobT: I6G47_14630.

[Cobalamin biosynthesis, cobyrinate a,c-diamide => cobalamin (module M00122, complete in this genome)]
1) Cob(II)yrinate a,c diamide => Adenosyl cobyrinate a,c diamide. 2 ATP + 2 Cob(II)yrinate a,c diamide + [Reduced NADPH---hemoprotein reductase] <=> 2 Triphosphate + 2 Adenosyl cobyrinate a,c diamide + [Oxidized NADPH---hemoprotein reductase] (R12184, EC 2.5.1.17). Catalysed by cob(I)alamin adenosyltransferase: I6G47_22015; cob(I)alamin adenosyltransferase: cobO (I6G47_10225).
2) Adenosyl cobyrinate a,c diamide => Adenosyl cobyrinate hexaamide. Adenosyl cobyrinate a,c diamide + 4 L-Glutamine + 4 ATP + 4 H2O <=> Adenosyl cobyrinate hexaamide + 4 L-Glutamate + 4 Orthophosphate + 4 ADP (R05225, EC 6.3.5.10). Catalysed by adenosylcobyric acid synthase: I6G47_10205.
3) Adenosyl cobyrinate hexaamide => Adenosyl cobinamide. ATP + Adenosyl cobyrinate hexaamide + (R)-1-Aminopropan-2-ol <=> ADP + Orthophosphate + Adenosyl cobinamide (R07302, EC 6.3.1.10). Catalysed by adenosylcobinamide-phosphate synthase: cobD (I6G47_10215), I6G47_29190.
4) Adenosyl cobinamide => Adenosyl cobinamide phosphate. Adenosyl cobinamide + ATP <=> Adenosyl cobinamide phosphate + ADP (R05221, EC 2.7.1.156). Catalysed by adenosylcobinamide kinase / adenosylcobinamide-phosphate guanylyltransferase: I6G47_10270. Alternatively: Adenosyl cobinamide + GTP <=> Adenosyl cobinamide phosphate + GDP (R06558, EC 2.7.1.156). Catalysed by adenosylcobinamide kinase / adenosylcobinamide-phosphate guanylyltransferase: I6G47_10270.
- Alternative to steps 3-4: Adenosyl cobyrinate hexaamide => Adenosyl cobinamide phosphate. Adenosyl cobyrinate hexaamide + D-1-Aminopropan-2-ol O-phosphate + ATP <=> Adenosyl cobinamide phosphate + ADP + Orthophosphate (R06529, EC 6.3.1.10). Catalysed by adenosylcobinamide-phosphate synthase: cobD, I6G47_29190.
5) Adenosyl cobinamide phosphate => Adenosine-GDP-cobinamide. Adenosyl cobinamide phosphate + GTP <=> Adenosine-GDP-cobinamide + Diphosphate (R05222, EC 2.7.7.62). Catalysed by adenosylcobinamide kinase / adenosylcobinamide-phosphate guanylyltransferase: I6G47_10270.
6) New starting compound: Dimethylbenzimidazole => N1-(5-Phospho-alpha-D-ribosyl)-5,6-dimethylbenzimidazole. Nicotinate D-ribonucleotide + Dimethylbenzimidazole <=> Nicotinate + N1-(5-Phospho-alpha-D-ribosyl)-5,6-dimethylbenzimidazole + H+ (R04148, EC 2.4.2.21). Catalysed by nicotinate-nucleotide--dimethylbenzimidazole phosphoribosyltransferase: cobT (I6G47_10095).
7) N1-(5-Phospho-alpha-D-ribosyl)-5,6-dimethylbenzimidazole => alpha-Ribazole. N1-(5-Phospho-alpha-D-ribosyl)-5,6-dimethylbenzimidazole + H2O <=> alpha-Ribazole + Orthophosphate (R04594, EC 3.1.3.73). Catalysed by alpha-ribazole phosphatase: I6G47_27180.
8) Adenosine-GDP-cobinamide + alpha-Ribazole => Cobamide coenzyme. Cobamide coenzyme + GMP <=> Adenosine-GDP-cobinamide + alpha-Ribazole (R05223, EC 2.7.8.26). Catalysed by adenosylcobinamide-GDP ribazoletransferase: I6G47_27185.

[Riboflavin biosynthesis, plants and bacteria, GTP => riboflavin/FMN/FAD (module M00125, complete in this genome)]
1) GTP => 2,5-Diamino-6-(5-phospho-D-ribosylamino)pyrimidin-4(3H)-one. GTP + 4 H2O <=> Formate + 2,5-Diamino-6-(5-phospho-D-ribosylamino)pyrimidin-4(3H)-one + 2 Orthophosphate (R00425, EC 3.5.4.25). Catalysed by 3,4-dihydroxy 2-butanone 4-phosphate synthase / GTP cyclohydrolase II: I6G47_11875.
2) 2,5-Diamino-6-(5-phospho-D-ribosylamino)pyrimidin-4(3H)-one => 5-Amino-6-(5'-phosphoribosylamino)uracil. 2,5-Diamino-6-(5-phospho-D-ribosylamino)pyrimidin-4(3H)-one + H2O <=> 5-Amino-6-(5'-phosphoribosylamino)uracil + Ammonia (R03459, EC 3.5.4.26). Catalysed by diaminohydroxyphosphoribosylaminopyrimidine deaminase / 5-amino-6-(5-phosphoribosylamino)uracil reductase: ribD (I6G47_30025).
3) 5-Amino-6-(5'-phosphoribosylamino)uracil => 5-Amino-6-(5'-phospho-D-ribitylamino)uracil. 5-Amino-6-(5'-phospho-D-ribitylamino)uracil + NADP+ <=> 5-Amino-6-(5'-phosphoribosylamino)uracil + NADPH + H+ (R03458, EC 1.1.1.193). Catalysed by diaminohydroxyphosphoribosylaminopyrimidine deaminase / 5-amino-6-(5-phosphoribosylamino)uracil reductase: ribD.
4) 5-Amino-6-(5'-phospho-D-ribitylamino)uracil => 5-Amino-6-(1-D-ribitylamino)uracil. 5-Amino-6-(5'-phospho-D-ribitylamino)uracil + H2O <=> 5-Amino-6-(1-D-ribitylamino)uracil + Orthophosphate (R07280, EC 3.1.3.104). Catalysed by FMN hydrolase / 5-amino-6-(5-phospho-D-ribitylamino)uracil phosphatase: I6G47_11385.
5) New starting compound: D-Ribulose 5-phosphate => L-3,4-Dihydroxybutan-2-one 4-phosphate. D-Ribulose 5-phosphate <=> L-3,4-Dihydroxybutan-2-one 4-phosphate + Formate (R07281, EC 4.1.99.12). Catalysed by 3,4-dihydroxy 2-butanone 4-phosphate synthase / GTP cyclohydrolase II: I6G47_11875.
6) 5-Amino-6-(1-D-ribitylamino)uracil + L-3,4-Dihydroxybutan-2-one 4-phosphate => 6,7-Dimethyl-8-(D-ribityl)lumazine. 5-Amino-6-(1-D-ribitylamino)uracil + L-3,4-Dihydroxybutan-2-one 4-phosphate <=> 6,7-Dimethyl-8-(D-ribityl)lumazine + 2 H2O + Orthophosphate (R04457, EC 2.5.1.78). Catalysed by 6,7-dimethyl-8-ribityllumazine synthase: I6G47_11880, I6G47_13560.
7) 6,7-Dimethyl-8-(D-ribityl)lumazine => Riboflavin. 2 6,7-Dimethyl-8-(D-ribityl)lumazine <=> Riboflavin + 5-Amino-6-(1-D-ribitylamino)uracil (R00066, EC 2.5.1.9). Catalysed by riboflavin synthase: I6G47_26995.
8) Riboflavin => FMN. ATP + Riboflavin <=> ADP + FMN (R00549, EC 2.7.1.26). Catalysed by riboflavin kinase / FMN adenylyltransferase: I6G47_28975.
9) FMN => FAD. ATP + FMN <=> Diphosphate + FAD (R00161, EC 2.7.7.2). Catalysed by riboflavin kinase / FMN adenylyltransferase: I6G47_28975.

[Tetrahydrofolate biosynthesis, GTP => THF (module M00126, complete in this genome)]
1) GTP => Formamidopyrimidine nucleoside triphosphate. GTP + H2O <=> Formamidopyrimidine nucleoside triphosphate (R00428, EC 3.5.4.16). Catalysed by GTP cyclohydrolase IA: I6G47_28490; GTP cyclohydrolase IB: I6G47_05875, I6G47_26150.
2) Formamidopyrimidine nucleoside triphosphate => 2,5-Diaminopyrimidine nucleoside triphosphate. Formamidopyrimidine nucleoside triphosphate + H2O <=> 2,5-Diaminopyrimidine nucleoside triphosphate + Formate (R05046, EC 3.5.4.16). Catalysed by GTP cyclohydrolase IA: I6G47_28490; GTP cyclohydrolase IB: I6G47_05875, I6G47_26150.
3) 2,5-Diaminopyrimidine nucleoside triphosphate <=> 2,5-Diamino-6-(5'-triphosphoryl-3',4'-trihydroxy-2'-oxopentyl)-amino-4-oxopyrimidine (R05048, EC 3.5.4.16). Catalysed by GTP cyclohydrolase IA: I6G47_28490; GTP cyclohydrolase IB: I6G47_05875, I6G47_26150.
4) 2,5-Diamino-6-(5'-triphosphoryl-3',4'-trihydroxy-2'-oxopentyl)-amino-4-oxopyrimidine => 7,8-Dihydroneopterin 3'-triphosphate. 7,8-Dihydroneopterin 3'-triphosphate + H2O <=> 2,5-Diamino-6-(5'-triphosphoryl-3',4'-trihydroxy-2'-oxopentyl)-amino-4-oxopyrimidine (R04639, EC 3.5.4.16). Catalysed by GTP cyclohydrolase IA: I6G47_28490; GTP cyclohydrolase IB: I6G47_05875, I6G47_26150.
5) 7,8-Dihydroneopterin 3'-triphosphate => Dihydroneopterin phosphate. 7,8-Dihydroneopterin 3'-triphosphate + H2O <=> Dihydroneopterin phosphate + Diphosphate (R04638, EC 3.6.1.67). Catalysed by dihydroneopterin triphosphate diphosphatase: nudB (I6G47_28480).
6) Dihydroneopterin phosphate => 7,8-Dihydroneopterin. Reaction R04621. No gene is listed for this step.
- Alternative to steps 5-6: 7,8-Dihydroneopterin 3'-triphosphate => 7,8-Dihydroneopterin. 7,8-Dihydroneopterin 3'-triphosphate + 3 H2O <=> 7,8-Dihydroneopterin + 3 Orthophosphate (R04620, EC 3.1.3.1). Catalysed by alkaline phosphatase: I6G47_27920, I6G47_27925; alkaline phosphatase D: I6G47_03955, I6G47_30875.
7) 7,8-Dihydroneopterin => 6-(Hydroxymethyl)-7,8-dihydropterin. 7,8-Dihydroneopterin <=> Glycolaldehyde + 6-(Hydroxymethyl)-7,8-dihydropterin (R03504, EC 4.1.2.25). Catalysed by 7,8-dihydroneopterin aldolase/epimerase/oxygenase: I6G47_18300.
8) 6-(Hydroxymethyl)-7,8-dihydropterin => 6-Hydroxymethyl-7,8-dihydropterin diphosphate. ATP + 6-(Hydroxymethyl)-7,8-dihydropterin <=> AMP + 6-Hydroxymethyl-7,8-dihydropterin diphosphate (R03503, EC 2.7.6.3). Catalysed by 2-amino-4-hydroxy-6-hydroxymethyldihydropteridine diphosphokinase: folK (I6G47_13590).
9) From the product of step 7: 6-(Hydroxymethyl)-7,8-dihydropterin => Dihydropteroate. 6-(Hydroxymethyl)-7,8-dihydropterin + 4-Aminobenzoate <=> Dihydropteroate + H2O (R03066, EC 2.5.1.15). Catalysed by dihydropteroate synthase: folP (I6G47_31455).
10) From the product of step 8: 6-Hydroxymethyl-7,8-dihydropterin diphosphate => Dihydropteroate. 6-Hydroxymethyl-7,8-dihydropterin diphosphate + 4-Aminobenzoate <=> Diphosphate + Dihydropteroate (R03067, EC 2.5.1.15). Catalysed by dihydropteroate synthase: folP.
11) Dihydropteroate => Dihydrofolate. ATP + Dihydropteroate + L-Glutamate <=> ADP + Orthophosphate + Dihydrofolate (R02237, EC 6.3.2.12, 6.3.2.17). Catalysed by dihydrofolate synthase / folylpolyglutamate synthase: folC (I6G47_00285).
12) Dihydrofolate <=> Tetrahydrofolate. Tetrahydrofolate + NAD+ <=> Dihydrofolate + NADH + H+ (R00936, EC 1.5.1.3). Catalysed by dihydrofolate reductase: I6G47_31200. Alternatively: Tetrahydrofolate + NADP+ <=> Dihydrofolate + NADPH + H+ (R00939, EC 1.5.1.3). Catalysed by dihydrofolate reductase: I6G47_31200.

[Pyrimidine ribonucleotide biosynthesis, UMP => UDP/UTP,CDP/CTP (module M00052, complete in this genome)]
1) UMP <=> UDP. ATP + UMP <=> ADP + UDP (R00158, EC 2.7.4.22). Catalysed by uridylate kinase: I6G47_31345.
2) UDP <=> UTP. ATP + UDP <=> ADP + UTP (R00156, EC 2.7.4.6). Catalysed by nucleoside-diphosphate kinase: ndk (I6G47_30920).
3) UTP => CTP. ATP + UTP + Ammonia <=> ADP + Orthophosphate + CTP (R00571, EC 6.3.4.2). Catalysed by CTP synthase: I6G47_30510. Alternatively: ATP + UTP + L-Glutamine + H2O <=> ADP + Orthophosphate + CTP + L-Glutamate (R00573, EC 6.3.4.2). Catalysed by CTP synthase: I6G47_30510.
4) CTP <=> CDP. ATP + CDP <=> ADP + CTP (R00570, EC 2.7.4.6). Catalysed by nucleoside-diphosphate kinase: ndk.

[Pantothenate biosynthesis, valine/L-aspartate => pantothenate (module M00119, complete in this genome)]
1) L-Valine <=> 3-Methyl-2-oxobutanoic acid. L-Valine + 2-Oxoglutarate <=> 3-Methyl-2-oxobutanoic acid + L-Glutamate (R01214, EC 2.6.1.42). Catalysed by branched-chain amino acid aminotransferase: I6G47_23860.
2) 3-Methyl-2-oxobutanoic acid => 2-Dehydropantoate. 5,10-Methylenetetrahydrofolate + 3-Methyl-2-oxobutanoic acid + H2O <=> Tetrahydrofolate + 2-Dehydropantoate (R01226, EC 2.1.2.11). Catalysed by 3-methyl-2-oxobutanoate hydroxymethyltransferase: panB (I6G47_15170).
3) 2-Dehydropantoate => (R)-Pantoate. (R)-Pantoate + NADP+ <=> 2-Dehydropantoate + NADPH + H+ (R02472, EC 1.1.1.169). Catalysed by 2-dehydropantoate 2-reductase: I6G47_01910, I6G47_15320, I6G47_16920, I6G47_30780.
4) New starting compound: L-Aspartate => beta-Alanine. L-Aspartate <=> beta-Alanine + CO2 (R00489, EC 4.1.1.11). Catalysed by aspartate 1-decarboxylase: I6G47_15105.
5) (R)-Pantoate + beta-Alanine => Pantothenate. ATP + (R)-Pantoate + beta-Alanine <=> AMP + Diphosphate + Pantothenate (R02473, EC 6.3.2.1). Catalysed by pantoate--beta-alanine ligase: I6G47_15175.

[Coenzyme A biosynthesis, pantothenate => CoA (module M00120, complete in this genome)]
1) Pantothenate => D-4'-Phosphopantothenate. ATP + Pantothenate <=> ADP + D-4'-Phosphopantothenate (R03018, EC 2.7.1.33). Catalysed by type III pantothenate kinase: I6G47_18050.
2) D-4'-Phosphopantothenate => (R)-4'-Phosphopantothenoyl-L-cysteine. CTP + D-4'-Phosphopantothenate + L-Cysteine <=> CMP + Diphosphate + (R)-4'-Phosphopantothenoyl-L-cysteine (R04231, EC 6.3.2.5). Catalysed by phosphopantothenoylcysteine decarboxylase / phosphopantothenate---cysteine ligase: coaBC (I6G47_30515).
3) (R)-4'-Phosphopantothenoyl-L-cysteine => Pantetheine 4'-phosphate. (R)-4'-Phosphopantothenoyl-L-cysteine <=> Pantetheine 4'-phosphate + CO2 (R03269, EC 4.1.1.36). Catalysed by phosphopantothenoylcysteine decarboxylase / phosphopantothenate---cysteine ligase: coaBC.
4) Pantetheine 4'-phosphate => Dephospho-CoA. ATP + Pantetheine 4'-phosphate <=> Diphosphate + Dephospho-CoA (R03035, EC 2.7.7.3). Catalysed by pantetheine-phosphate adenylyltransferase: coaD (I6G47_15265).
5) Dephospho-CoA => CoA. ATP + Dephospho-CoA <=> ADP + CoA (R00130, EC 2.7.1.24). Catalysed by dephospho-CoA kinase: I6G47_28275.

[Biotin biosynthesis, pimeloyl-ACP/CoA => biotin (module M00123, complete in this genome)]
1) Pimeloyl-[acyl-carrier protein] => 8-Amino-7-oxononanoate. Pimeloyl-[acyl-carrier protein] + L-Alanine <=> 8-Amino-7-oxononanoate + Acyl-carrier protein + CO2 (R10124, EC 2.3.1.47). Catalysed by 8-amino-7-oxononanoate synthase: bioF (I6G47_15120).
2) New starting compound: Pimeloyl-CoA => 8-Amino-7-oxononanoate. Pimeloyl-CoA + L-Alanine <=> 8-Amino-7-oxononanoate + CoA + CO2 (R03210, EC 2.3.1.47). Catalysed by 8-amino-7-oxononanoate synthase: bioF.
3) 8-Amino-7-oxononanoate => 7,8-Diaminononanoate. S-Adenosyl-L-methionine + 8-Amino-7-oxononanoate <=> S-Adenosyl-4-methylthio-2-oxobutanoate + 7,8-Diaminononanoate (R03231, EC 2.6.1.62). Catalysed by adenosylmethionine---8-amino-7-oxononanoate aminotransferase: I6G47_15110.
4) 7,8-Diaminononanoate => Dethiobiotin. ATP + 7,8-Diaminononanoate + CO2 <=> ADP + Orthophosphate + Dethiobiotin (R03182, EC 6.3.3.3). Catalysed by dethiobiotin synthetase: bioD (I6G47_15115).
5) Dethiobiotin => Biotin. Dethiobiotin + Sulfur donor + 2 S-Adenosyl-L-methionine + 2 e- + 2 H+ <=> Biotin + 2 L-Methionine + 2 5'-Deoxyadenosine (R01078, EC 2.8.1.6). Catalysed by biotin synthase: bioB (I6G47_05300).

[Molybdenum cofactor biosynthesis, GTP => molybdenum cofactor (module M00880, complete in this genome)]
1) GTP => (8S)-3',8-Cyclo-7,8-dihydroguanosine 5'-triphosphate. GTP + S-Adenosyl-L-methionine + Reduced acceptor <=> (8S)-3',8-Cyclo-7,8-dihydroguanosine 5'-triphosphate + 5'-Deoxyadenosine + L-Methionine + Acceptor (R09394, EC 4.1.99.22). Catalysed by GTP 3',8-cyclase: moaA (I6G47_31655).
2) (8S)-3',8-Cyclo-7,8-dihydroguanosine 5'-triphosphate => Precursor Z. (8S)-3',8-Cyclo-7,8-dihydroguanosine 5'-triphosphate + H2O <=> Precursor Z + Diphosphate (R11372, EC 4.6.1.17). Catalysed by cyclic pyranopterin monophosphate synthase: moaC (I6G47_20315).
3) Precursor Z => Molybdopterin. Precursor Z + 2 Thiocarboxy-[sulfur-carrier protein] <=> Molybdopterin + 2 Sulfur-carrier protein (R09395, EC 2.8.1.12). Catalysed by molybdopterin synthase catalytic subunit: moaE (I6G47_29970).
4) Molybdopterin => Adenylated molybdopterin. ATP + Molybdopterin <=> Diphosphate + Adenylated molybdopterin (R09726, EC 2.7.7.75). Catalysed by molybdopterin adenylyltransferase: mog (I6G47_12540).
5) Adenylated molybdopterin => Molybdoenzyme molybdenum cofactor. Adenylated molybdopterin + Molybdate <=> Molybdoenzyme molybdenum cofactor + AMP + H2O (R09735, EC 2.10.1.1). Catalysed by molybdopterin molybdotransferase: I6G47_29940, I6G47_31645.

[Adenine ribonucleotide biosynthesis, IMP => ADP,ATP (module M00049, complete in this genome)]
1) IMP => N6-(1,2-Dicarboxyethyl)-AMP. GTP + IMP + L-Aspartate <=> GDP + Orthophosphate + N6-(1,2-Dicarboxyethyl)-AMP (R01135, EC 6.3.4.4). Catalysed by adenylosuccinate synthase: I6G47_30990.
2) N6-(1,2-Dicarboxyethyl)-AMP => AMP. N6-(1,2-Dicarboxyethyl)-AMP <=> Fumarate + AMP (R01083, EC 4.3.2.2). Catalysed by adenylosuccinate lyase: purB (I6G47_20365).
3) AMP => ADP. ATP + AMP <=> 2 ADP (R00127, EC 2.7.4.3). Catalysed by adenylate kinase: adk (I6G47_06230).
4) ADP => ATP. ATP + NDP <=> ADP + Nucleoside triphosphate (R00331, EC 2.7.4.6). Catalysed by nucleoside-diphosphate kinase: ndk.

[Lipoic acid biosynthesis, plants and bacteria, octanoyl-ACP => dihydrolipoyl-E2/H (module M00881, complete in this genome)]
1) Octanoyl-[acp] => [Lipoyl-carrier protein E2]-N6-octanoyl-L-lysine. Octanoyl-[acp] + Lipoyl-carrier protein E2 <=> [Lipoyl-carrier protein E2]-N6-octanoyl-L-lysine + Acyl-carrier protein (R12427, EC 2.3.1.181). Catalysed by lipoyl(octanoyl) transferase: lipB (I6G47_24395).
2) [Lipoyl-carrier protein E2]-N6-octanoyl-L-lysine => Enzyme N6-(dihydrolipoyl)lysine. [Lipoyl-carrier protein E2]-N6-octanoyl-L-lysine + [Fe-S] cluster scaffold protein carrying a [4Fe-4S]2+ cluster + 2 S-Adenosyl-L-methionine + 2 Reduced [2Fe-2S] ferredoxin + 8 H+ <=> Enzyme N6-(dihydrolipoyl)lysine + [Fe-S] cluster scaffold protein + 2 Hydrogen sulfide + 4 Fe2+ + 2 L-Methionine + 2 5'-Deoxyadenosine + 2 Oxidized [2Fe-2S] ferredoxin (R12423, EC 2.8.1.8). Catalysed by lipoyl synthase: lipA (I6G47_24390).
3) From the substrate of step 1: Octanoyl-[acp] => [Glycine cleavage system H]-N6-octanoyl-L-lysine. Octanoyl-[acp] + Glycine cleavage system H <=> [Glycine cleavage system H]-N6-octanoyl-L-lysine + Acyl-carrier protein (R12428, EC 2.3.1.181). Catalysed by lipoyl(octanoyl) transferase: lipB.
4) [Glycine cleavage system H]-N6-octanoyl-L-lysine => Dihydrolipoylprotein. [Glycine cleavage system H]-N6-octanoyl-L-lysine + [Fe-S] cluster scaffold protein carrying a [4Fe-4S]2+ cluster + 2 S-Adenosyl-L-methionine + 2 Reduced [2Fe-2S] ferredoxin + 8 H+ <=> Dihydrolipoylprotein + [Fe-S] cluster scaffold protein + 2 Hydrogen sulfide + 4 Fe2+ + 2 L-Methionine + 2 5'-Deoxyadenosine + 2 Oxidized [2Fe-2S] ferredoxin (R12424, EC 2.8.1.8). Catalysed by lipoyl synthase: lipA.

[Glutathione biosynthesis, glutamate => glutathione (module M00118, complete in this genome)]
1) L-Glutamate => gamma-L-Glutamyl-L-cysteine. ATP + L-Glutamate + L-Cysteine <=> ADP + Orthophosphate + gamma-L-Glutamyl-L-cysteine (R00894, EC 6.3.2.2). Catalysed by glutamate---cysteine ligase: gshA (I6G47_11855), gshA (I6G47_21430).
2) gamma-L-Glutamyl-L-cysteine => Glutathione. ATP + gamma-L-Glutamyl-L-cysteine + Glycine <=> ADP + Orthophosphate + Glutathione (R00497, EC 6.3.2.3). Catalysed by glutathione synthase: gshB (I6G47_21415).

[Cobalamin biosynthesis, anaerobic, uroporphyrinogen III => sirohydrochlorin => cobyrinate a,c-diamide (module M00924, partly present)]
1) Uroporphyrinogen III => Precorrin 2. Reaction R03194 (cobA, I6G47_13055), as in step 1 of module M00925.
2) Precorrin 2 => Sirohydrochlorin. Reaction R03947. No gene is listed for this step.
3) Sirohydrochlorin => Cobalt-sirohydrochlorin. Sirohydrochlorin + Cobalt ion <=> Cobalt-sirohydrochlorin + 2 H+ (R05807, EC 4.99.1.3). Catalysed by sirohydrochlorin cobaltochelatase: I6G47_06315.
4) Cobalt-sirohydrochlorin => Cobalt-factor III. Cobalt-sirohydrochlorin + S-Adenosyl-L-methionine <=> Cobalt-factor III + S-Adenosyl-L-homocysteine (R05808, EC 2.1.1.151). Catalysed by precorrin-2/cobalt-factor-2 C20-methyltransferase: cobI.
5) Cobalt-factor III => Cobalt-precorrin 4. S-Adenosyl-L-methionine + Cobalt-factor III + Reduced acceptor <=> S-Adenosyl-L-homocysteine + Cobalt-precorrin 4 + Acceptor (R11580, EC 2.1.1.272). Catalysed by precorrin-3B C17-methyltransferase / cobalt-factor III methyltransferase: cobJ.
6) Cobalt-precorrin 4 => Cobalt-precorrin 5A. Cobalt-precorrin 4 + S-Adenosyl-L-methionine <=> Cobalt-precorrin 5A + S-Adenosyl-L-homocysteine (R05810, EC 2.1.1.271). Catalysed by precorrin-4/cobalt-precorrin-4 C11-methyltransferase: cobM.
7) Cobalt-precorrin 5A => Cobalt-precorrin 5B. Cobalt-precorrin 5A + H2O <=> Cobalt-precorrin 5B + Acetaldehyde (R07772, EC 3.7.1.12). Catalysed by cobalt-precorrin 5A hydrolase: I6G47_26435.
8) Cobalt-precorrin 5B => Cobalt-precorrin 6. Reaction R07773. No gene is listed for this step.
